Glycolysis / Gluconeogenesis in Desulfosporosinus acidiphilus (strain DSM 22704 / JCM 16185 / SJ4)
Subsystem of Path2Models BMID000000142684, a genome-scale metabolic model of Desulfosporosinus acidiphilus (strain DSM 22704 / JCM 16185 / SJ4). It holds 33 reactions and 41 genes.
The model assigns no subsystems; reactions are grouped by the KEGG pathway of their KEGG reaction, so a group may be only a fragment of its pathway. Arrows are two-way because the pipeline did not curate directions.

reaction | equation | compartment | EC | gene rule | PMID
D-fructose-1,6-bisphosphate D-glyceraldehyde-3-phosphate-lyase (glycerone-phosphate-forming) | D-fructofuranose 1,6-bisphosphate(4-) <-> D-glyceraldehyde 3-phosphate + glycerone phosphate | intracellular | 4.1.2.13 | Desaci_2756 | -
D-glyceraldehyde-3-phosphate:NAD+ oxidoreductase (phosphorylating) | H(+) + NADH(2-) + 3-phosphonato-D-glyceroyl phosphate(4-) <-> D-glyceraldehyde 3-phosphate + NAD(+) + phosphate | intracellular | 1.2.1.12, 1.2.1.13, 1.2.1.59 | Desaci_2924 | -
D-glyceraldehyde-3-phosphate aldose-ketose-isomerase | glycerone phosphate <-> D-glyceraldehyde 3-phosphate | intracellular | 5.3.1.1 | Desaci_4573 | -
D-glyceraldehyde-3-phosphate:NADP+ oxidoreductase (phosphorylating) | H(+) + 3-phosphonato-D-glyceroyl phosphate(4-) + NADPH <-> NADP(+) + D-glyceraldehyde 3-phosphate + phosphate | intracellular | 1.2.1.13, 1.2.1.59 | Desaci_2924 | -
Ethanol:NADP+ oxidoreductase | H(+) + NADPH + acetaldehyde <-> ethanol + NADP(+) | intracellular | 1.1.1.1, 1.1.1.184, 1.1.1.191, 1.1.1.2, 1.1.1.21, 1.1.1.215, 1.1.1.263, 1.1.1.265, 1.1.1.283, 1.1.1.71, 1.1.1.72, 1.1.1.79, 1.1.1.91 | Desaci_2699 | -
ethanol:NAD+ oxidoreductase | H(+) + NADH(2-) + acetaldehyde <-> ethanol + NAD(+) | intracellular | 1.1.1.1, 1.1.1.6, 1.1.1.71, 1.1.1.78 | Desaci_2699 | -
ethanol:cytochrome c oxidoreductase | 2 H(+) + 2 ferrocytochrome c + acetaldehyde <-> 2 ferricytochrome c + ethanol | intracellular | 1.1.2.8 | Desaci_2699 | -
ethanol:cytochrome c oxidoreductase | 2 H(+) + 2 a reduced cytochrome cL + acetaldehyde <-> ethanol + 2 Cytochrome cL | intracellular | 1.1.2.7 | Desaci_2699 | -
enzyme N6-(dihydrolipoyl)lysine:NAD+ oxidoreductase | H(+) + NADH(2-) + Enzyme N6-(lipoyl)lysine <-> dihydrolipoylprotein + NAD(+) | intracellular | 1.8.1.4 | Desaci_3767 or Desaci_0644 or Desaci_0645 or Desaci_2296 or Desaci_2297 or Desaci_2298 or Desaci_2299 or Desaci_3318 or Desaci_3319 or Desaci_3320 or Desaci_3321 | -
acetyl-CoA:enzyme N6-(dihydrolipoyl)lysine S-acetyltransferase | dihydrolipoylprotein + acetyl-CoA(4-) <-> CoA + [Dihydrolipoyllysine-residue acetyltransferase] S-acetyldihydrolipoyllysine | intracellular | 2.3.1.12 | Desaci_3767 | -
R03270 | H(+) + [Dihydrolipoyllysine-residue acetyltransferase] S-acetyldihydrolipoyllysine + Thiamine diphosphate <-> 2-Hydroxyethyl-ThPP + Enzyme N6-(lipoyl)lysine | intracellular | 1.2.4.1 | Desaci_3767 | -
pyruvate:thiamin diphosphate acetaldehydetransferase (decarboxylating) | H(+) + H(+) + pyruvate + Thiamine diphosphate <-> CO(2) + 2-Hydroxyethyl-ThPP | intracellular | 1.2.4.1, 2.2.1.6, 4.1.1.1 | Desaci_1125 or Desaci_1126 or Desaci_3253 or Desaci_3254 or Desaci_3767 | -
pyruvate:ferredoxin 2-oxidoreductase (CoA-acetylating) | H(+) + CO(2) + reduced ferredoxin + acetyl-CoA(4-) <-> CoA + oxidized ferredoxin + pyruvate | intracellular | 1.2.7.-, 1.2.7.1 | Desaci_1172 or Desaci_1175 or Desaci_1570 or Desaci_3767 or Desaci_0024 or Desaci_0432 | -
ATP:pyruvate 2-O-phosphotransferase | pyruvate + ATP <-> H(+) + ADP + phosphoenolpyruvate | intracellular | 2.7.1.40 | Desaci_2923 or Desaci_0078 or Desaci_2107 or Desaci_2406 | -
2-phospho-D-glycerate hydro-lyase (phosphoenolpyruvate-forming) | H2O + phosphoenolpyruvate <-> 2-phospho-D-glycerate | intracellular | 4.2.1.11 | Desaci_4571 | -
2-Phospho-D-glycerate 2,3-phosphomutase | 3-phospho-D-glycerate <-> 2-phospho-D-glycerate | intracellular | 5.4.2.1, 5.4.2.4 | Desaci_0357 or Desaci_3078 or Desaci_4572 | -
ATP:D-fructose-6-phosphate 1-phosphotransferase | H(+) + D-fructofuranose 1,6-bisphosphate(4-) + ADP <-> ATP + beta-D-fructofuranose 6-phosphate(2-) | intracellular | 2.7.1.11 | Desaci_0927 or Desaci_3087 or Desaci_4647 | -
D-Fructose-1,6-bisphosphate 1-phosphohydrolase | H2O + D-fructofuranose 1,6-bisphosphate(4-) <-> beta-D-fructofuranose 6-phosphate(2-) + phosphate | intracellular | 3.1.3.11 | Desaci_4647 or Desaci_0927 or Desaci_3087 | -
alpha-D-Glucose 6-phosphate ketol-isomerase | beta-D-fructofuranose 6-phosphate(2-) <-> alpha-D-glucose 6-phosphate(2-) | intracellular | 5.3.1.9 | Desaci_3086 | -
alpha-D-Glucose 1-phosphate 1,6-phosphomutase | alpha-D-glucose 6-phosphate(2-) <-> alpha-D-glucose 1-phosphate(2-) | intracellular | 5.4.2.10, 5.4.2.2, 5.4.2.5, 5.4.2.6, 5.4.2.8 | Desaci_2994 | -
alpha-D-Glucose 6-phosphate ketol-isomerase | alpha-D-glucose 6-phosphate(2-) <-> beta-D-glucose 6-phosphate(2-) | intracellular | 5.1.3.15, 5.3.1.9 | Desaci_3086 | -
D-glucose-6-phosphate aldose-ketose-isomerase | beta-D-fructofuranose 6-phosphate(2-) <-> beta-D-glucose 6-phosphate(2-) | intracellular | 5.3.1.9 | Desaci_3086 | -
ATP:beta-D-glucose 6-phosphotransferase | H(+) + beta-D-glucose 6-phosphate(2-) + ADP <-> beta-D-glucose + ATP | intracellular | 2.7.1.1, 2.7.1.2 | Desaci_1033 | -
Polyphosphate:D-glucose 6-phosphotransferase | beta-D-glucose + an oligophosphate <-> an oligophosphate + beta-D-glucose 6-phosphate(2-) | intracellular | 2.7.1.63 | Desaci_1033 | -
Polyphosphate:D-glucose 6-phosphotransferase | an oligophosphate + alpha-D-glucose <-> an oligophosphate + alpha-D-glucose 6-phosphate(2-) | intracellular | 2.7.1.63 | Desaci_1033 | -
ATP:alpha-D-glucose 6-phosphotransferase | H(+) + alpha-D-glucose 6-phosphate(2-) + ADP <-> ATP + alpha-D-glucose | intracellular | 2.7.1.1, 2.7.1.2 | Desaci_1033 | -
alpha-D-Glucose 6-phosphate phosphohydrolase | H2O + alpha-D-glucose 6-phosphate(2-) <-> phosphate + alpha-D-glucose | intracellular | 3.1.3.9 | Desaci_1033 | -
ADP:D-glucose 6-phosphotransferase | H(+) + AMP + alpha-D-glucose 6-phosphate(2-) <-> ADP + alpha-D-glucose | intracellular | 2.7.1.147 | Desaci_1033 | -
ADP:D-glucose 6-phosphotransferase | H(+) + AMP + beta-D-glucose 6-phosphate(2-) <-> beta-D-glucose + ADP | intracellular | 2.7.1.147 | Desaci_1033 | -
ADP:D-fructose-6-phosphate 1-phosphotransferase | H(+) + AMP + D-fructofuranose 1,6-bisphosphate(4-) <-> ADP + beta-D-fructofuranose 6-phosphate(2-) | intracellular | 2.7.1.146 | Desaci_0927 or Desaci_3087 or Desaci_4647 | -
ATP:3-phospho-D-glycerate 1-phosphotransferase | 3-phosphonato-D-glyceroyl phosphate(4-) + ADP <-> 3-phospho-D-glycerate + ATP | intracellular | 2.7.2.3 | Desaci_4574 | -
Acetate:CoA ligase (AMP-forming) | diphosphate(3-) + AMP + acetyl-CoA(4-) <-> CoA + acetate + ATP | intracellular | 6.2.1.1 | Desaci_0451 or Desaci_1899 | -
Acetate:CoA ligase (ADP-forming) | CoA + acetate + ATP <-> acetyl-CoA(4-) + ADP + phosphate | intracellular | 6.2.1.13 | Desaci_0451 or Desaci_1899 | -